One subsystem of YL31 (AGStecher/OMM12-Resource), a genome-scale metabolic model of Flavonifractor plautii: 3 reactions and 9 genes.

reaction | equation | compartment | EC | gene rule | PMID
ATP phosphohydrolase (protein-secreting) | H2O + ATP → Phosphate + H+ + ADP | cytosol | 7.1.2.2, 3.6.3.14 | ((QQR05040_1 or QQR05114_1 or QQR07671_1 or QQR07734_1) and QQR05116_1) or QQR04341_1 or QQR04869_1 or QQR05508_1 or QQR06200_1 | -
F(1)-ATPase | Phosphate [cytosol] + ADP [cytosol] + 4 H+ [extracellular space] → H2O [cytosol] + 3 H+ [cytosol] + ATP [cytosol] | several | 7.1.2.2, 3.6.3.14 | (QQR05040_1 or QQR05114_1 or QQR07671_1 or QQR07734_1) and QQR05116_1 | -
ATP synthase (three protons for one ATP) | H2O [cytosol] + 2 H+ [cytosol] + ATP [cytosol] → Phosphate [cytosol] + ADP [cytosol] + 3 H+ [extracellular space] | several | 7.1.2.2, 3.6.3.14 | (QQR05040_1 or QQR05114_1 or QQR07671_1 or QQR07734_1) and QQR05116_1 | -

Subsystem: ATP biosynthesis